# Cardiolipin Biosynthesis CL(18:4(6Z,9Z,12Z,15Z)/18:0/14:0/20:2(11Z,14Z)) (SMP0219442)

Organism: Homo sapiens
Category: Metabolic

## Description
Cardiolipin (CL) is an important component of the inner mitochondrial membrane where it constitutes about 20% of the total lipid composition. It is essential for the optimal function of numerous enzymes that are involved in mitochondrial energy metabolism (Wikipedia). Cardiolipin biosynthesis occurs mainly in the mitochondria, but there also exists an alternative synthesis route for CDP-diacylglycerol that takes place in the endoplasmic reticulum. This second route may supplement this pathway. All membrane-localized enzymes are coloured dark green in the image. First, dihydroxyacetone phosphate (or glycerone phosphate) from glycolysis is used by the cytosolic enzyme glycerol-3-phosphate dehydrogenase [NAD(+)] to synthesize sn-glycerol 3-phosphate. Second, the mitochondrial outer membrane enzyme glycerol-3-phosphate acyltransferase esterifies an acyl-group to the sn-1 position of sn-glycerol 3-phosphate to form 1-acyl-sn-glycerol 3-phosphate (lysophosphatidic acid or LPA). Third, the enzyme 1-acyl-sn-glycerol-3-phosphate acyltransferase converts LPA into phosphatidic acid (PA or 1,2-diacyl-sn-glycerol 3-phosphate) by esterifying an acyl-group to the sn-2 position of the glycerol backbone. PA is then transferred to the inner mitochondrial membrane to continue cardiolipin synthesis. Fourth, magnesium-dependent phosphatidate cytidylyltransferase catalyzes the conversion of PA into CDP-diacylglycerol. Fifth, CDP-diacylglycerol--glycerol-3-phosphate 3-phosphatidyltransferase synthesizes phosphatidylglycerophosphate (PGP). Sixth, phosphatidylglycerophosphatase and protein-tyrosine phosphatase dephosphorylates PGP to form phosphatidylglycerol (PG). Last, cardiolipin synthase catalyzes the synthesis of cardiolipin by transferring a phosphatidyl group from a second CDP-diacylglycerol to PG. It requires a divalent metal cation cofactor.

## Reactions among these elements
1. Dihydroxyacetone phosphate + NADH => Glycerol 3-phosphate + NAD; enzyme: Glycerol-3-phosphate dehydrogenase [NAD(+)], cytoplasmic (GPD1)
2. Stearidonoyl-CoA + Glycerol 3-phosphate => Coenzyme A + LysoPA(18:4(6Z,9Z,12Z,15Z)/0:0); enzyme: Glycerol-3-phosphate acyltransferase (GPAM)

## Proteins
Glycerol-3-phosphate dehydrogenase [NAD(+)], cytoplasmic (GPD1, P21695); 1-Acyl-sn-glycerol-3-phosphate acyltransferase epsilon (AGPAT5, Q9NUQ2); Phosphatidate cytidylyltransferase 2 (CDS2, O95674); CDP-diacylglycerol--glycerol-3-phosphate 3-phosphatidyltransferase, mitochondrial (PGS1, Q32NB8); Phosphatidylglycerophosphatase and protein-tyrosine phosphatase 1 (PTPMT1, Q8WUK0); Cardiolipin synthase (CRLS1, Q9UJA2); Glycerol-3-phosphate acyltransferase

## Genes in the diagram
GPAM

## Metabolites
Coenzyme A; Cytidine monophosphate; Cytidine triphosphate; Dihydroxyacetone phosphate; Glycerol 3-phosphate; Hydrogen Ion; LysoPA(18:4(6Z,9Z,12Z,15Z)/0:0); NAD; NADH; PA(18:4(6Z,9Z,12Z,15Z)/18:0); PG(16:0/16:0); Phosphate; Pyrophosphate; Stearidonoyl-CoA; Stearoyl-CoA; Water

## References
PMID 16678169, PMID 21173190, PMID 22409430, PMID 16460752, PMID 24549054, PMID 7772607, PMID 14702039, PMID 17974005